One subsystem of AGORA2 Streptococcus mutans 11SSST2, a genome-scale metabolic model of Streptococcus mutans 11SSST2, version 2.01: 4 reactions and 3 genes.

reaction | equation | compartment | EC | gene rule | PMID
Chloramphenicol Microbiota nitroreduction | Chloramphenicol + proton + Nicotinamide adenine dinucleotide phosphate - reduced ⇌ Water + Nicotinamide adenine dinucleotide phosphate + Nitrosochloramphenicol | cytosol | - | 857147.3.1517.peg or 857147.3.547.peg | -
Clonazepam Microbiota nitroreduction | Clonazepam + 3 proton + 3 Nicotinamide adenine dinucleotide phosphate - reduced ⇌ 7-Aminoclonazepam + 2 Water + 3 Nicotinamide adenine dinucleotide phosphate | cytosol | - | 857147.3.1517.peg or 857147.3.547.peg | -
Cytidine Deaminase (Gemcitabine) | Gemcitabine + Water + proton → 2,2-Difluorodeoxyuridine + Ammonium | cytosol | - | 857147.3.1130.peg | -
Nitrazepam Microbiota nitroreduction | 3 proton + 3 Nicotinamide adenine dinucleotide phosphate - reduced + Nitrazepam, Benzalin, Neozepam ⇌ 7-Amino Nitrozepam + 2 Water + 3 Nicotinamide adenine dinucleotide phosphate | cytosol | - | 857147.3.1517.peg or 857147.3.547.peg | -

Genes: 857147.3.1517.peg, 857147.3.547.peg, 857147.3.1130.peg

Subsystem: Drug metabolism